One subsystem of KBase model GCF_000007005.1, a genome-scale metabolic model of Saccharolobus solfataricus P2: 7 reactions and 6 genes.
The model file names no subsystems; reactions are grouped by the subsystem or pathway that their identifiers have in BiGG, VMH, KEGG or MetaCyc, so a group may be only a fragment of its pathway.

reaction | equation | compartment | EC | gene rule | PMID
(S)-malate:NAD+ oxidoreductase | NAD + L-Malate ⇌ NADH + Oxaloacetate + H+ | cytosol | 1.1.1.299, 1.1.1.37 | SSO_RS12540 | -
Succinate:CoA ligase (ADP-forming) | ATP + CoA + Succinate ⇌ ADP + Phosphate + Succinyl-CoA | cytosol | 6.2.1.5 | SSO_RS12070 and sucD [SSO_RS12065] | -
(S)-malate hydro-lyase (fumarate-forming) | L-Malate ⇌ H2O + Fumarate | cytosol | 4.2.1.2 | SSO_RS05350 | -
Isocitrate:NADP+ oxidoreductase (decarboxylating) | NADP + Isocitrate ⇌ NADPH + H+ + Oxalosuccinate | cytosol | 1.1.1.42 | SSO_RS10660 | -
oxalosuccinate carboxy-lyase (2-oxoglutarate-forming) | H+ + Oxalosuccinate → CO2 + 2-Oxoglutarate | cytosol | 1.1.1.42, 4.1.1.- | SSO_RS10660 | -
isocitrate hydro-lyase (cis-aconitate-forming) | Isocitrate ⇌ H2O + cis-Aconitate | cytosol | 4.2.1.3 | acnA [SSO_RS05425] | -
citrate hydro-lyase (cis-aconitate-forming) | Citrate ⇌ H2O + cis-Aconitate | cytosol | 4.2.1.3, 4.2.1.4 | acnA [SSO_RS05425] | -

Genes: SSO_RS10660, SSO_RS12540, SSO_RS12070, sucD, SSO_RS05350, acnA

Subsystem: Citrate cycle (TCA cycle)